One subsystem of Path2Models BMID000000142338, a genome-scale metabolic model of Escherichia coli (strain B / BL21-DE3): 21 reactions and 35 genes.
The model assigns no subsystems; reactions are grouped by the KEGG pathway of their KEGG reaction, so a group may be only a fragment of its pathway. Arrows are two-way because the pipeline did not curate directions.

- H2O + acryloyl-CoA(4-) <=> 3-hydroxypropanoyl-CoA(4-) in the intracellular. 3-Hydroxypropionyl-CoA hydro-lyase (EC 4.2.1.116, 4.2.1.17), encoded by ECD_02265 or ECD_03737. KEGG R03045.
- 3-oxopropanoate + L-glutamate <=> beta-alanine zwitterion + 2-oxoglutarate in the intracellular. beta-alanine:2-oxoglutarate aminotransferase (EC 2.6.1.19, 2.6.1.55), encoded by ECD_01279 or MetaCyc_GIYE_2529_MONOMER. KEGG R00908.
- 3-oxopropanoate + L-alanine zwitterion <=> beta-alanine zwitterion + pyruvate in the intracellular. L-Alanine:3-oxopropanoate aminotransferase (EC 2.6.1.18), encoded by ECD_01279. KEGG R00907.
- pyruvate + succinate(2-) <=> (2S,3R)-3-hydroxybutane-1,2,3-tricarboxylate in the intracellular. (2S,3R)-3-hydroxybutane-1,2,3-tricarboxylate pyruvate-lyase (succinate-forming) (EC 4.1.3.30), encoded by ECD_00286 or MetaCyc_GIYE_294_MONOMER. KEGG R00409.
- (2S,3R)-3-hydroxybutane-1,2,3-tricarboxylate <=> (Z)-but-2-ene-1,2,3-tricarboxylate + H2O in the intracellular. (2S,3R)-3-Hydroxybutane-1,2,3-tricarboxylate hydro-lyase (EC 4.2.1.99), encoded by ECD_00117 or MetaCyc_GIYE_117_MONOMER. KEGG R04425.
- (2R,3S)-2-methylcitrate <=> (Z)-but-2-ene-1,2,3-tricarboxylate + H2O in the intracellular. 2-Hydroxybutane-1,2,3-tricarboxylate hydro-lyase (EC 4.2.1.79), encoded by ECD_00288. KEGG R04424.
- methylglyoxal + phosphate <=> glycerone phosphate in the intracellular. glycerone-phosphate phosphate-lyase (methylglyoxal-forming) (EC 4.2.3.3), encoded by ECD_00967 or MetaCyc_GIYE_998_MONOMER. KEGG R01016.
- H(+) + NADH(2-) + (S)-lactaldehyde <=> propane-1,2-diol + NAD(+) in the intracellular. Propane-1,2-diol:NAD+ oxidoreductase (EC 1.1.1.77), encoded by ECD_02644. KEGG R02257.
- H(+) + NADH(2-) + propanal <=> propan-1-ol + NAD(+) in the intracellular. Propane-1,3-diol:NAD+ 1-oxidoreductase (EC 1.1.1.1, 1.1.1.202), encoded by MetaCyc_GIYE_1469_MONOMER. KEGG R02377.
- H(+) + malonyl-CoA(5-) + ADP + phosphate <=> acetyl-CoA(4-) + ATP + bicarbonate in the intracellular. Acetyl-CoA:carbon-dioxide ligase (ADP-forming) (EC 6.4.1.2), encoded by ECD_00183 or ECD_02241 or ECD_03113 or ECD_03114. KEGG R00742.
- CoA + acetoacetyl-CoA(4-) <=> 2 acetyl-CoA(4-) in the intracellular. Acetyl-CoA:acetyl-CoA C-acetyltransferase (EC 2.3.1.16, 2.3.1.9), encoded by ECD_02151 or ECD_02692. KEGG R00238.
- acetoacetate + acetyl-CoA(4-) <=> acetoacetyl-CoA(4-) + acetate in the intracellular. Acetoacetyl-CoA:acetate CoA-transferase (EC 2.8.3.8), encoded by ECD_02148. KEGG R01359.
- ATP + propionate <=> propanoyl phosphate + ADP in the intracellular. ATP:propanoate phosphotransferase (EC 2.7.2.1, 2.7.2.15), encoded by ECD_02982 or ECD_02221 or MetaCyc_GIYE_2219_MONOMER or MetaCyc_GIYE_2993_MONOMER. KEGG R01353.
- CoA + propanoyl phosphate <=> propionyl-CoA(4-) + phosphate in the intracellular. propanoyl-CoA:phosphate propanoyltransferase (EC 2.3.1.8, 2.3.1.n10), encoded by ECD_02222. KEGG R00921.
- formate + propionyl-CoA(4-) <=> CoA + 2-oxobutanoate in the intracellular. propanoyl-CoA:formate C-propanoyltransferase (EC 2.3.1.54), encoded by ECD_00790 or ECD_00907 or ECD_02981 or ECD_03836. KEGG R06987.
- H(+) + (S)-methylmalonyl-CoA(5-) <=> CO(2) + propionyl-CoA(4-) in the intracellular. (S)-methylmalonyl-CoA carboxy-lyase (propanoyl-CoA-forming) (EC 4.1.1.41), encoded by ECD_02750. KEGG R00923.
- H(+) + AMP + propionyl-CoA(4-) <=> CoA + propanoyl-AMP(1-) in the intracellular. Propionyladenylate:CoA propionyltransferase (EC 6.2.1.1, 6.2.1.17), encoded by ECD_00289 or ECD_03941. KEGG R00926.
- H(+) + ATP + propionate <=> diphosphate(3-) + propanoyl-AMP(1-) in the intracellular. ATP:propanoate adenylyltransferase (EC 2.8.3.1, 6.2.1.1, 6.2.1.17), encoded by ECD_00289 or ECD_03941. KEGG R01354.
- ADP + phosphate + succinyl-CoA(5-) <=> CoA + succinate(2-) + ATP in the intracellular. Succinate:CoA ligase (ADP-forming) (EC 6.2.1.4, 6.2.1.5), encoded by ECD_00687 or ECD_00688. KEGG R00405.
- H(+) + CoA + succinate(2-) + GTP <=> GDP(2-) + phosphate + succinyl-CoA(5-) in the intracellular. Succinate:CoA ligase (GDP-forming) (EC 6.2.1.4), encoded by ECD_00687 or ECD_00688. KEGG R00432.
- succinyl-CoA(5-) <=> (R)-methylmalonyl-CoA(5-) in the intracellular. (R)-Methylmalonyl-CoA CoA-carbonylmutase (EC 5.4.99.2), encoded by ECD_02748. KEGG R00833.

Subsystem: Propanoate metabolism